Metabolic pathways - Herpetosiphon aurantiacus (part 3 of 8)
KEGG pathway hau01100
Organism: Herpetosiphon aurantiacus (Prokaryotes > Bacteria > Chloroflexota > Herpetosiphon)
Genes are placed on KEGG's reference pathway by orthology. The organism may not use every step.

Hydroxyproline degradation, trans-4-hydroxy-L-proline => 2-oxoglutarate (module M00948, complete in this genome):
(3) 1-Pyrroline-4-hydroxy-2-carboxylate <=> 2,5-Dioxopentanoate. 1-Pyrroline-4-hydroxy-2-carboxylate + H2O <=> 2,5-Dioxopentanoate + Ammonia (R02280, EC 3.5.4.22). Catalysed by 1-pyrroline-4-hydroxy-2-carboxylate deaminase: Haur_2503.
(4) 2,5-Dioxopentanoate <=> 2-Oxoglutarate. 2,5-Dioxopentanoate + NADP+ + H2O <=> 2-Oxoglutarate + NADPH + H+ (R00264, EC 1.2.1.26, 1.2.1.3). Catalysed by aldehyde dehydrogenase (NAD+): Haur_2524, Haur_3788, Haur_3794; 2,5-dioxopentanoate dehydrogenase: Haur_2504.

Thiamine salvage pathway, HMP/HET => TMP (module M00899, complete in this genome):
(1) 5-(2-Hydroxyethyl)-4-methylthiazole <=> 4-Methyl-5-(2-phosphooxyethyl)thiazole. ATP + 5-(2-Hydroxyethyl)-4-methylthiazole <=> ADP + 4-Methyl-5-(2-phosphooxyethyl)thiazole (R04448, EC 2.7.1.50). Catalysed by hydroxyethylthiazole kinase: Haur_2444.
(2) New starting compound: 4-Amino-5-hydroxymethyl-2-methylpyrimidine <=> 4-Amino-2-methyl-5-(phosphooxymethyl)pyrimidine. ATP + 4-Amino-5-hydroxymethyl-2-methylpyrimidine <=> ADP + 4-Amino-2-methyl-5-(phosphooxymethyl)pyrimidine (R03471, EC 2.7.1.49). Catalysed by hydroxymethylpyrimidine/phosphomethylpyrimidine kinase: Haur_2438.
(3) 4-Amino-2-methyl-5-(phosphooxymethyl)pyrimidine <=> 4-Amino-5-hydroxymethyl-2-methylpyrimidine diphosphate. ATP + 4-Amino-2-methyl-5-(phosphooxymethyl)pyrimidine <=> ADP + 4-Amino-5-hydroxymethyl-2-methylpyrimidine diphosphate (R04509, EC 2.7.4.7). Catalysed by hydroxymethylpyrimidine/phosphomethylpyrimidine kinase: Haur_2438.
(4) 4-Amino-5-hydroxymethyl-2-methylpyrimidine diphosphate + 4-Methyl-5-(2-phosphooxyethyl)thiazole <=> Thiamin monophosphate. 4-Amino-5-hydroxymethyl-2-methylpyrimidine diphosphate + 4-Methyl-5-(2-phosphooxyethyl)thiazole <=> Diphosphate + Thiamin monophosphate (R03223, EC 2.5.1.3). Catalysed by thiamine-phosphate pyrophosphorylase: Haur_2443.

Serine biosynthesis, glycerate-3P => serine (module M00020, complete in this genome):
(1) 3-Phospho-D-glycerate <=> 3-Phosphonooxypyruvate. 3-Phospho-D-glycerate + NAD+ <=> 3-Phosphonooxypyruvate + NADH + H+ (R01513, EC 1.1.1.95). Catalysed by D-3-phosphoglycerate dehydrogenase / 2-oxoglutarate reductase: Haur_1084.
(2) 3-Phosphonooxypyruvate <=> O-Phospho-L-serine. O-Phospho-L-serine + 2-Oxoglutarate <=> 3-Phosphonooxypyruvate + L-Glutamate (R04173, EC 2.6.1.52). Catalysed by phosphoserine aminotransferase: Haur_1719.
(3) O-Phospho-L-serine <=> L-Serine. O-Phospho-L-serine + H2O <=> L-Serine + Orthophosphate (R00582, EC 3.1.3.3). Catalysed by phosphoserine phosphatase: Haur_2470.

C10-C20 isoprenoid biosynthesis, bacteria (module M00364, complete in this genome):
(1) Dimethylallyl diphosphate + Isopentenyl diphosphate <=> Geranyl diphosphate. Dimethylallyl diphosphate + Isopentenyl diphosphate <=> Diphosphate + Geranyl diphosphate (R01658, EC 2.5.1.1). Catalysed by geranylgeranyl diphosphate synthase, type I: Haur_4493.
(2) Geranyl diphosphate + Isopentenyl diphosphate <=> trans,trans-Farnesyl diphosphate. Geranyl diphosphate + Isopentenyl diphosphate <=> Diphosphate + trans,trans-Farnesyl diphosphate (R02003, EC 2.5.1.10). Catalysed by geranylgeranyl diphosphate synthase, type I: Haur_4493.
(3) trans,trans-Farnesyl diphosphate + Isopentenyl diphosphate <=> Geranylgeranyl diphosphate. trans,trans-Farnesyl diphosphate + Isopentenyl diphosphate <=> Diphosphate + Geranylgeranyl diphosphate (R02061, EC 2.5.1.29). Catalysed by geranylgeranyl diphosphate synthase, type I: Haur_4493.

Proline biosynthesis, glutamate => proline (module M00015, complete in this genome):
(1) L-Glutamate <=> L-Glutamyl 5-phosphate. ATP + L-Glutamate <=> ADP + L-Glutamyl 5-phosphate (R00239, EC 2.7.2.11). Catalysed by glutamate 5-kinase: Haur_3206.
(2) L-Glutamyl 5-phosphate <=> L-Glutamate 5-semialdehyde. L-Glutamate 5-semialdehyde + Orthophosphate + NADP+ <=> L-Glutamyl 5-phosphate + NADPH + H+ (R03313, EC 1.2.1.41). Catalysed by glutamate-5-semialdehyde dehydrogenase: Haur_3208.
(3) L-Glutamate 5-semialdehyde <=> (S)-1-Pyrroline-5-carboxylate. L-Glutamate 5-semialdehyde <=> (S)-1-Pyrroline-5-carboxylate + H2O (R03314). Non-enzymatic.
(4) (S)-1-Pyrroline-5-carboxylate <=> L-Proline. L-Proline + NADP+ <=> (S)-1-Pyrroline-5-carboxylate + NADPH + H+ (R01251, EC 1.5.1.2). Catalysed by pyrroline-5-carboxylate reductase: Haur_3564.

Pyruvate oxidation, pyruvate => acetyl-CoA (module M00307, complete in this genome):
(1) Pyruvate + Thiamin diphosphate => 2-(alpha-Hydroxyethyl)thiamine diphosphate. Pyruvate + Thiamin diphosphate <=> 2-(alpha-Hydroxyethyl)thiamine diphosphate + CO2 (R00014, EC 1.2.4.1, 2.2.1.6). Catalysed by pyruvate dehydrogenase E1 component subunit alpha: Haur_4634; pyruvate dehydrogenase E1 component subunit beta: Haur_4635; acetolactate synthase I/II/III large subunit: Haur_4449; acetolactate synthase I/III small subunit: Haur_4448.
(2) 2-(alpha-Hydroxyethyl)thiamine diphosphate + Enzyme N6-(lipoyl)lysine <=> [Dihydrolipoyllysine-residue acetyltransferase] S-acetyldihydrolipoyllysine + Thiamin diphosphate (R03270, EC 1.2.4.1). Catalysed by pyruvate dehydrogenase E1 component subunit alpha: Haur_4634; pyruvate dehydrogenase E1 component subunit beta: Haur_4635.
(3) [Dihydrolipoyllysine-residue acetyltransferase] S-acetyldihydrolipoyllysine => Acetyl-CoA + Enzyme N6-(dihydrolipoyl)lysine. Acetyl-CoA + Enzyme N6-(dihydrolipoyl)lysine <=> CoA + [Dihydrolipoyllysine-residue acetyltransferase] S-acetyldihydrolipoyllysine (R02569, EC 2.3.1.12). Catalysed by pyruvate dehydrogenase E2 component (dihydrolipoyllysine-residue acetyltransferase): Haur_4636.
Alternative to steps 1-3: Pyruvate <=> Acetyl-CoA. Pyruvate + CoA + NAD+ <=> Acetyl-CoA + CO2 + NADH + H+ (R00209, EC 1.2.1.104). Catalysed by pyruvate dehydrogenase E1 component subunit alpha: Haur_4634; pyruvate dehydrogenase E1 component subunit beta: Haur_4635; dihydrolipoyl dehydrogenase: Haur_4513; pyruvate dehydrogenase E2 component (dihydrolipoyllysine-residue acetyltransferase): Haur_4636. Alternatively: 2 Reduced ferredoxin + Acetyl-CoA + CO2 + 2 H+ <=> 2 Oxidized ferredoxin + Pyruvate + CoA (R01196, EC 1.2.7.11). Catalysed by 2-oxoglutarate/2-oxoacid ferredoxin oxidoreductase subunit alpha: Haur_0037; 2-oxoglutarate/2-oxoacid ferredoxin oxidoreductase subunit beta: Haur_0038.
(4) Enzyme N6-(dihydrolipoyl)lysine <=> Enzyme N6-(lipoyl)lysine. Reaction R07618 (Haur_4513), as in step 6 of module M00009.

Phosphatidylethanolamine (PE) biosynthesis, PA => PS => PE (module M00093, complete in this genome):
(1) Phosphatidate <=> CDP-diacylglycerol. CTP + Phosphatidate <=> Diphosphate + CDP-diacylglycerol (R01799, EC 2.7.7.41). Catalysed by phosphatidate cytidylyltransferase: Haur_3934.
(2) CDP-diacylglycerol <=> Phosphatidylserine. CDP-diacylglycerol + L-Serine <=> CMP + Phosphatidylserine (R01800, EC 2.7.8.8). Catalysed by CDP-diacylglycerol---serine O-phosphatidyltransferase: Haur_4862.
(3) Phosphatidylserine <=> Phosphatidylethanolamine. Phosphatidylserine <=> Phosphatidylethanolamine + CO2 (R02055, EC 4.1.1.65). Catalysed by phosphatidylserine decarboxylase: Haur_4863.

Arginine biosynthesis, ornithine => arginine (module M00844, complete in this genome):
(1) Carbamoyl phosphate + L-Ornithine <=> L-Citrulline. Carbamoyl phosphate + L-Ornithine <=> Orthophosphate + L-Citrulline (R01398, EC 2.1.3.3). Catalysed by ornithine carbamoyltransferase: Haur_4137.
(2) L-Citrulline + L-Aspartate <=> N-(L-Arginino)succinate. ATP + L-Citrulline + L-Aspartate <=> AMP + Diphosphate + N-(L-Arginino)succinate (R01954, EC 6.3.4.5). Catalysed by argininosuccinate synthase: Haur_4140.
(3) N-(L-Arginino)succinate <=> L-Arginine + Fumarate. N-(L-Arginino)succinate <=> Fumarate + L-Arginine (R01086, EC 4.3.2.1). Catalysed by argininosuccinate lyase: Haur_4138.

Glycogen biosynthesis, glucose-1P => glycogen/starch (module M00854, complete in this genome):
(1) D-Glucose 1-phosphate <=> UDP-glucose. Reaction R00289. No gene is listed for this step.
(2) UDP-glucose <=> Amylose. Reaction R00292. No gene is listed for this step.
(3) From the substrate of step 1: D-Glucose 1-phosphate <=> ADP-glucose. ATP + D-Glucose 1-phosphate <=> Diphosphate + ADP-glucose (R00948, EC 2.7.7.27). Catalysed by glucose-1-phosphate adenylyltransferase: Haur_4716, Haur_4717.
(4) ADP-glucose <=> Amylose. ADP-glucose + Amylose <=> ADP + Amylose (R02421, EC 2.4.1.21). Catalysed by starch synthase: Haur_1839, Haur_4501.
(5) Amylose <=> Starch (R02110, EC 2.4.1.18). Catalysed by 1,4-alpha-glucan branching enzyme: Haur_4461, Haur_4743.

GDP-Man biosynthesis, Fru-6P => GDP-Man (module M01000, complete in this genome):
(1) D-Fructose 6-phosphate <=> D-Mannose 6-phosphate. D-Mannose 6-phosphate <=> D-Fructose 6-phosphate (R00772, EC 5.3.1.8). Catalysed by mannose-6-phosphate isomerase: Haur_0885, Haur_3743.
(2) D-Mannose 6-phosphate <=> D-Mannose 1-phosphate (R01818, EC 5.4.2.8). Catalysed by phosphomannomutase: Haur_4694; mannose-1-phosphate guanylyltransferase / phosphomannomutase: Haur_3420.
(3) D-Mannose 1-phosphate <=> GDP-mannose. GTP + D-Mannose 1-phosphate <=> Diphosphate + GDP-mannose (R00885, EC 2.7.7.13). Catalysed by mannose-1-phosphate guanylyltransferase: Haur_4822; mannose-1-phosphate guanylyltransferase: Haur_4821; mannose-1-phosphate guanylyltransferase / phosphomannomutase: Haur_3420.

GDP-D-Rha biosynthesis, GDP-Man => GDP-D-Rha (module M01018, complete in this genome):
(1) GDP-mannose <=> GDP-4-dehydro-6-deoxy-D-mannose. GDP-mannose <=> GDP-4-dehydro-6-deoxy-D-mannose + H2O (R00888, EC 4.2.1.47). Catalysed by GDPmannose 4,6-dehydratase: Haur_4567.
(2) GDP-4-dehydro-6-deoxy-D-mannose <=> GDP-6-deoxy-D-mannose. GDP-6-deoxy-D-mannose + NAD+ <=> GDP-4-dehydro-6-deoxy-D-mannose + NADH + H+ (R03397, EC 1.1.1.281). Catalysed by GDP-4-dehydro-6-deoxy-D-mannose reductase: Haur_3742, Haur_4820. Alternatively: GDP-6-deoxy-D-mannose + NADP+ <=> GDP-4-dehydro-6-deoxy-D-mannose + NADPH + H+ (R03399, EC 1.1.1.281). Catalysed by GDP-4-dehydro-6-deoxy-D-mannose reductase: Haur_3742, Haur_4820.

Cysteine biosynthesis, serine => cysteine (module M00021, complete in this genome):
(1) L-Serine <=> O-Acetyl-L-serine. L-Serine + Acetyl-CoA <=> O-Acetyl-L-serine + CoA (R00586, EC 2.3.1.30). Catalysed by serine O-acetyltransferase: Haur_3107, Haur_5090.
(2) O-Acetyl-L-serine + Hydrogen sulfide <=> L-Cysteine. O-Acetyl-L-serine + Hydrogen sulfide <=> L-Cysteine + Acetate (R00897, EC 2.5.1.47). Catalysed by cysteine synthase: Haur_3334.

Assimilatory nitrate reduction, nitrate => ammonia (module M00531, complete in this genome):
(1) Nitrate <=> Nitrite. Nitrite + H2O + 2 Oxidized ferredoxin <=> Nitrate + 2 Reduced ferredoxin (R00791, EC 1.7.7.2). Catalysed by ferredoxin-nitrate reductase: Haur_2334.
(2) Nitrite <=> Ammonia. Ammonia + 2 H2O + 6 Oxidized ferredoxin <=> Nitrite + 6 Reduced ferredoxin + 6 H+ (R00790, EC 1.7.7.1). Catalysed by ferredoxin-nitrite reductase: Haur_1746, Haur_2333.

UDP-Gal biosynthesis, Gal => UDP-Gal (module M00554, complete in this genome):
(1) alpha-D-Galactose <=> alpha-D-Galactose 1-phosphate. ATP + alpha-D-Galactose <=> ADP + alpha-D-Galactose 1-phosphate (R01092, EC 2.7.1.6). Catalysed by galactokinase: Haur_3717.
(2) alpha-D-Galactose 1-phosphate <=> UDP-alpha-D-galactose. UDP-glucose + alpha-D-Galactose 1-phosphate <=> D-Glucose 1-phosphate + UDP-alpha-D-galactose (R00955, EC 2.7.7.12). Catalysed by UDPglucose--hexose-1-phosphate uridylyltransferase: Haur_1038.

UDP-GlcA/GalA biosynthesis, UDP-Glc => UDP-GlcA => UDP-GalA (module M00999, complete in this genome):
(1) UDP-glucose <=> UDP-glucuronate. UDP-glucose + H2O + 2 NAD+ <=> UDP-glucuronate + 2 NADH + 2 H+ (R00286, EC 1.1.1.22). Catalysed by UDPglucose 6-dehydrogenase: Haur_3139.
(2) UDP-glucuronate <=> UDP-D-galacturonate (R01385, EC 5.1.3.6). Catalysed by UDP-glucuronate 4-epimerase: Haur_4435.

beta-Oxidation (module M00087, partly present):
(1) Palmitoyl-CoA <=> trans-Hexadec-2-enoyl-CoA. Palmitoyl-CoA + FAD <=> trans-Hexadec-2-enoyl-CoA + FADH2 (R01279, EC 1.3.8.7). Catalysed by acyl-CoA dehydrogenase: Haur_0958, Haur_1560.
(2) trans-Hexadec-2-enoyl-CoA <=> (S)-3-Hydroxyhexadecanoyl-CoA. Reaction R04738. No gene is listed for this step.
(3) (S)-3-Hydroxyhexadecanoyl-CoA <=> 3-Oxopalmitoyl-CoA. (S)-3-Hydroxyhexadecanoyl-CoA + NAD+ <=> 3-Oxopalmitoyl-CoA + NADH + H+ (R04737, EC 1.1.1.35). Catalysed by 3-hydroxyacyl-CoA dehydrogenase: Haur_4394.
(4) 3-Oxopalmitoyl-CoA <=> Tetradecanoyl-CoA + Acetyl-CoA. Tetradecanoyl-CoA + Acetyl-CoA <=> CoA + 3-Oxopalmitoyl-CoA (R03991, EC 2.3.1.16). Catalysed by acetyl-CoA acyltransferase: Haur_4388, Haur_4393.
(5) Tetradecanoyl-CoA <=> trans-Tetradec-2-enoyl-CoA. Tetradecanoyl-CoA + FAD <=> trans-Tetradec-2-enoyl-CoA + FADH2 (R03990, EC 1.3.8.7). Catalysed by acyl-CoA dehydrogenase: Haur_0958, Haur_1560.
(6) trans-Tetradec-2-enoyl-CoA <=> (S)-3-Hydroxytetradecanoyl-CoA. Reaction R04740. No gene is listed for this step.
(7) (S)-3-Hydroxytetradecanoyl-CoA <=> 3-Oxotetradecanoyl-CoA. (S)-3-Hydroxytetradecanoyl-CoA + NAD+ <=> 3-Oxotetradecanoyl-CoA + NADH (R04739, EC 1.1.1.35). Catalysed by 3-hydroxyacyl-CoA dehydrogenase: Haur_4394.
(8) 3-Oxotetradecanoyl-CoA <=> Lauroyl-CoA + Acetyl-CoA. Lauroyl-CoA + Acetyl-CoA <=> CoA + 3-Oxotetradecanoyl-CoA (R03858, EC 2.3.1.16). Catalysed by acetyl-CoA acyltransferase: Haur_4388, Haur_4393.
(9) Lauroyl-CoA <=> 2-trans-Dodecenoyl-CoA. Lauroyl-CoA + FAD <=> 2-trans-Dodecenoyl-CoA + FADH2 (R03857, EC 1.3.8.7). Catalysed by acyl-CoA dehydrogenase: Haur_0958, Haur_1560.
(10) 2-trans-Dodecenoyl-CoA <=> (S)-3-Hydroxydodecanoyl-CoA. Reaction R04170. No gene is listed for this step.
(11) (S)-3-Hydroxydodecanoyl-CoA <=> 3-Oxododecanoyl-CoA. (S)-3-Hydroxydodecanoyl-CoA + NAD+ <=> 3-Oxododecanoyl-CoA + NADH + H+ (R04741, EC 1.1.1.35). Catalysed by 3-hydroxyacyl-CoA dehydrogenase: Haur_4394.
(12) 3-Oxododecanoyl-CoA <=> Decanoyl-CoA + Acetyl-CoA. Decanoyl-CoA + Acetyl-CoA <=> CoA + 3-Oxododecanoyl-CoA (R04742, EC 2.3.1.16). Catalysed by acetyl-CoA acyltransferase: Haur_4388, Haur_4393.
(13) Decanoyl-CoA <=> trans-Dec-2-enoyl-CoA. Decanoyl-CoA + FAD <=> trans-Dec-2-enoyl-CoA + FADH2 (R04754, EC 1.3.8.7). Catalysed by acyl-CoA dehydrogenase: Haur_0958, Haur_1560.
(14) trans-Dec-2-enoyl-CoA <=> (S)-Hydroxydecanoyl-CoA. Reaction R04744. No gene is listed for this step.
(15) (S)-Hydroxydecanoyl-CoA <=> 3-Oxodecanoyl-CoA. (S)-Hydroxydecanoyl-CoA + NAD+ <=> 3-Oxodecanoyl-CoA + NADH + H+ (R04743, EC 1.1.1.35). Catalysed by 3-hydroxyacyl-CoA dehydrogenase: Haur_4394.
(16) 3-Oxodecanoyl-CoA <=> Octanoyl-CoA + Acetyl-CoA. Octanoyl-CoA + Acetyl-CoA <=> CoA + 3-Oxodecanoyl-CoA (R03778, EC 2.3.1.16). Catalysed by acetyl-CoA acyltransferase: Haur_4388, Haur_4393.
(17) Octanoyl-CoA <=> trans-Oct-2-enoyl-CoA. Octanoyl-CoA + FAD <=> trans-Oct-2-enoyl-CoA + FADH2 (R03777, EC 1.3.8.7). Catalysed by acyl-CoA dehydrogenase: Haur_0958, Haur_1560.
(18) trans-Oct-2-enoyl-CoA <=> (S)-3-Hydroxyoctanoyl-CoA. Reaction R04746. No gene is listed for this step.
(19) (S)-3-Hydroxyoctanoyl-CoA <=> 3-Oxooctanoyl-CoA. (S)-3-Hydroxyoctanoyl-CoA + NAD+ <=> 3-Oxooctanoyl-CoA + NADH + H+ (R04745, EC 1.1.1.35). Catalysed by 3-hydroxyacyl-CoA dehydrogenase: Haur_4394.
(20) 3-Oxooctanoyl-CoA <=> Hexanoyl-CoA + Acetyl-CoA. Hexanoyl-CoA + Acetyl-CoA <=> CoA + 3-Oxooctanoyl-CoA (R04747, EC 2.3.1.16). Catalysed by acetyl-CoA acyltransferase: Haur_4388, Haur_4393.
(21) Hexanoyl-CoA <=> trans-Hex-2-enoyl-CoA. Hexanoyl-CoA + FAD <=> trans-Hex-2-enoyl-CoA + FADH2 (R04751, EC 1.3.8.7). Catalysed by acyl-CoA dehydrogenase: Haur_0958, Haur_1560.
(22) trans-Hex-2-enoyl-CoA <=> (S)-Hydroxyhexanoyl-CoA. Reaction R04749. No gene is listed for this step.
(23) (S)-Hydroxyhexanoyl-CoA <=> 3-Oxohexanoyl-CoA. (S)-Hydroxyhexanoyl-CoA + NAD+ <=> 3-Oxohexanoyl-CoA + NADH + H+ (R04748, EC 1.1.1.35). Catalysed by 3-hydroxyacyl-CoA dehydrogenase: Haur_4394.
(24) 3-Oxohexanoyl-CoA <=> Butanoyl-CoA + Acetyl-CoA. Acetyl-CoA + Butanoyl-CoA <=> CoA + 3-Oxohexanoyl-CoA (R01177, EC 2.3.1.16, 2.3.1.9). Catalysed by acetyl-CoA C-acetyltransferase: Haur_0522, Haur_3870; acetyl-CoA acyltransferase: Haur_4388, Haur_4393.
(25) Butanoyl-CoA <=> Crotonoyl-CoA. Butanoyl-CoA + FAD <=> FADH2 + Crotonoyl-CoA (R01175, EC 1.3.8.7). Catalysed by acyl-CoA dehydrogenase: Haur_0958, Haur_1560.
(26) Crotonoyl-CoA <=> (S)-3-Hydroxybutanoyl-CoA. (S)-3-Hydroxybutanoyl-CoA <=> Crotonoyl-CoA + H2O (R03026, EC 4.2.1.150). Catalysed by short-chain-enoyl-CoA hydratase: Haur_1202.
(27) (S)-3-Hydroxybutanoyl-CoA <=> Acetoacetyl-CoA. (S)-3-Hydroxybutanoyl-CoA + NAD+ <=> Acetoacetyl-CoA + NADH + H+ (R01975, EC 1.1.1.35). Catalysed by 3-hydroxyacyl-CoA dehydrogenase: Haur_4394.
(28) Acetoacetyl-CoA <=> Acetyl-CoA. 2 Acetyl-CoA <=> CoA + Acetoacetyl-CoA (R00238, EC 2.3.1.16, 2.3.1.9). Catalysed by acetyl-CoA C-acetyltransferase: Haur_0522, Haur_3870; acetyl-CoA acyltransferase: Haur_4388, Haur_4393.

Tetrahydrofolate biosynthesis, GTP => THF (module M00126, partly present):
(1) GTP <=> Formamidopyrimidine nucleoside triphosphate. GTP + H2O <=> Formamidopyrimidine nucleoside triphosphate (R00428, EC 3.5.4.16). Catalysed by GTP cyclohydrolase IA: Haur_0131.
(2) Formamidopyrimidine nucleoside triphosphate <=> 2,5-Diaminopyrimidine nucleoside triphosphate. Formamidopyrimidine nucleoside triphosphate + H2O <=> 2,5-Diaminopyrimidine nucleoside triphosphate + Formate (R05046, EC 3.5.4.16). Catalysed by GTP cyclohydrolase IA: Haur_0131.
(3) 2,5-Diaminopyrimidine nucleoside triphosphate <=> 2,5-Diamino-6-(5'-triphosphoryl-3',4'-trihydroxy-2'-oxopentyl)-amino-4-oxopyrimidine (R05048, EC 3.5.4.16). Catalysed by GTP cyclohydrolase IA: Haur_0131.
(4) 2,5-Diamino-6-(5'-triphosphoryl-3',4'-trihydroxy-2'-oxopentyl)-amino-4-oxopyrimidine <=> 7,8-Dihydroneopterin 3'-triphosphate. 7,8-Dihydroneopterin 3'-triphosphate + H2O <=> 2,5-Diamino-6-(5'-triphosphoryl-3',4'-trihydroxy-2'-oxopentyl)-amino-4-oxopyrimidine (R04639, EC 3.5.4.16). Catalysed by GTP cyclohydrolase IA: Haur_0131.
(5) 7,8-Dihydroneopterin 3'-triphosphate <=> Dihydroneopterin phosphate. Reaction R04638. No gene is listed for this step.
(6) Dihydroneopterin phosphate <=> 7,8-Dihydroneopterin. Reaction R04621. No gene is listed for this step.
Alternative to steps 5-6: 7,8-Dihydroneopterin 3'-triphosphate <=> 7,8-Dihydroneopterin. 7,8-Dihydroneopterin 3'-triphosphate + 3 H2O <=> 7,8-Dihydroneopterin + 3 Orthophosphate (R04620, EC 3.1.3.1). Catalysed by alkaline phosphatase D: Haur_4057.
(7) 7,8-Dihydroneopterin <=> 6-(Hydroxymethyl)-7,8-dihydropterin. Reaction R03504. No gene is listed for this step.
(8) 6-(Hydroxymethyl)-7,8-dihydropterin <=> 6-Hydroxymethyl-7,8-dihydropterin diphosphate. ATP + 6-(Hydroxymethyl)-7,8-dihydropterin <=> AMP + 6-Hydroxymethyl-7,8-dihydropterin diphosphate (R03503, EC 2.7.6.3). Catalysed by 2-amino-4-hydroxy-6-hydroxymethyldihydropteridine diphosphokinase: Haur_4053.
(9) From the product of step 7: 6-(Hydroxymethyl)-7,8-dihydropterin <=> Dihydropteroate. 6-(Hydroxymethyl)-7,8-dihydropterin + 4-Aminobenzoate <=> Dihydropteroate + H2O (R03066, EC 2.5.1.15). Catalysed by dihydropteroate synthase: Haur_3166.
(10) From the product of step 8: 6-Hydroxymethyl-7,8-dihydropterin diphosphate <=> Dihydropteroate. 6-Hydroxymethyl-7,8-dihydropterin diphosphate + 4-Aminobenzoate <=> Diphosphate + Dihydropteroate (R03067, EC 2.5.1.15). Catalysed by dihydropteroate synthase: Haur_3166.
(11) Dihydropteroate <=> Dihydrofolate. ATP + Dihydropteroate + L-Glutamate <=> ADP + Orthophosphate + Dihydrofolate (R02237, EC 6.3.2.12, 6.3.2.17). Catalysed by dihydrofolate synthase / folylpolyglutamate synthase: Haur_0603.
(12) Dihydrofolate <=> Tetrahydrofolate. Reaction R00936 or R00939. No gene is listed for this step.

Leucine degradation, leucine => acetoacetate + acetyl-CoA (module M00036, partly present):
(1) L-Leucine <=> 4-Methyl-2-oxopentanoate. L-Leucine + 2-Oxoglutarate <=> 4-Methyl-2-oxopentanoate + L-Glutamate (R01090, EC 2.6.1.42). Catalysed by branched-chain amino acid aminotransferase: Haur_3362, Haur_4443.
(2) 4-Methyl-2-oxopentanoate + Enzyme N6-(lipoyl)lysine => [Dihydrolipoyllysine-residue (2-methylpropanoyl)transferase] S-(3-methylbutanoyl)dihydrolipoyllysine. 4-Methyl-2-oxopentanoate + Thiamin diphosphate <=> 3-Methyl-1-hydroxybutyl-ThPP + CO2 (R07601, EC 1.2.4.4). Catalysed by 2-oxoisovalerate dehydrogenase E1 component subunit alpha: Haur_2591; 2-oxoisovalerate dehydrogenase E1 component subunit beta: Haur_2592. Then: 3-Methyl-1-hydroxybutyl-ThPP + Enzyme N6-(lipoyl)lysine <=> [Dihydrolipoyllysine-residue (2-methylpropanoyl)transferase] S-(3-methylbutanoyl)dihydrolipoyllysine + Thiamin diphosphate (R07602, EC 1.2.4.4). Catalysed by 2-oxoisovalerate dehydrogenase E1 component subunit alpha: Haur_2591; 2-oxoisovalerate dehydrogenase E1 component subunit beta: Haur_2592.
(3) [Dihydrolipoyllysine-residue (2-methylpropanoyl)transferase] S-(3-methylbutanoyl)dihydrolipoyllysine <=> 3-Methylbutanoyl-CoA + Enzyme N6-(dihydrolipoyl)lysine. 3-Methylbutanoyl-CoA + Enzyme N6-(dihydrolipoyl)lysine <=> CoA + [Dihydrolipoyllysine-residue (2-methylpropanoyl)transferase] S-(3-methylbutanoyl)dihydrolipoyllysine (R04097, EC 2.3.1.168). Catalysed by 2-oxoisovalerate dehydrogenase E2 component (dihydrolipoyl transacylase): Haur_2593.
(4) Enzyme N6-(dihydrolipoyl)lysine <=> Enzyme N6-(lipoyl)lysine. Reaction R07618 (Haur_4513), as in step 6 of module M00009.
(5) From the product of step 3: 3-Methylbutanoyl-CoA <=> 3-Methylcrotonyl-CoA. 3-Methylbutanoyl-CoA + FAD <=> 3-Methylcrotonyl-CoA + FADH2 (R04095, EC 1.3.8.7). Catalysed by acyl-CoA dehydrogenase: Haur_0958, Haur_1560.
(6) 3-Methylcrotonyl-CoA <=> 3-Methylglutaconyl-CoA. ATP + 3-Methylcrotonyl-CoA + HCO3- <=> ADP + Orthophosphate + 3-Methylglutaconyl-CoA (R04138, EC 6.4.1.4). Catalysed by 3-methylcrotonyl-CoA carboxylase alpha subunit: Haur_2628.
(7) 3-Methylglutaconyl-CoA <=> (S)-3-Hydroxy-3-methylglutaryl-CoA. (S)-3-Hydroxy-3-methylglutaryl-CoA <=> 3-Methylglutaconyl-CoA + H2O (R02085, EC 4.2.1.18). Catalysed by methylglutaconyl-CoA hydratase: Haur_0853.
(8) (S)-3-Hydroxy-3-methylglutaryl-CoA <=> Acetoacetate. (S)-3-Hydroxy-3-methylglutaryl-CoA <=> Acetyl-CoA + Acetoacetate (R01360, EC 4.1.3.4). Catalysed by hydroxymethylglutaryl-CoA lyase: Haur_0762.

Cobalamin biosynthesis, cobyrinate a,c-diamide => cobalamin (module M00122, partly present):
(1) Cob(II)yrinate a,c diamide <=> Adenosyl cobyrinate a,c diamide. 2 ATP + 2 Cob(II)yrinate a,c diamide + [Reduced NADPH---hemoprotein reductase] <=> 2 Triphosphate + 2 Adenosyl cobyrinate a,c diamide + [Oxidized NADPH---hemoprotein reductase] (R12184, EC 2.5.1.17). Catalysed by cob(I)alamin adenosyltransferase: Haur_3694; cob(I)alamin adenosyltransferase: Haur_1060.
(2) Adenosyl cobyrinate a,c diamide <=> Adenosyl cobyrinate hexaamide. Adenosyl cobyrinate a,c diamide + 4 L-Glutamine + 4 ATP + 4 H2O <=> Adenosyl cobyrinate hexaamide + 4 L-Glutamate + 4 Orthophosphate + 4 ADP (R05225, EC 6.3.5.10). Catalysed by adenosylcobyric acid synthase: Haur_1051.
(3) Adenosyl cobyrinate hexaamide <=> Adenosyl cobinamide. ATP + Adenosyl cobyrinate hexaamide + (R)-1-Aminopropan-2-ol <=> ADP + Orthophosphate + Adenosyl cobinamide (R07302, EC 6.3.1.10). Catalysed by adenosylcobinamide-phosphate synthase: Haur_1057.
(4) Adenosyl cobinamide <=> Adenosyl cobinamide phosphate. Adenosyl cobinamide + ATP <=> Adenosyl cobinamide phosphate + ADP (R05221, EC 2.7.1.156). Catalysed by adenosylcobinamide kinase / adenosylcobinamide-phosphate guanylyltransferase: Haur_1053. Alternatively: Adenosyl cobinamide + GTP <=> Adenosyl cobinamide phosphate + GDP (R06558, EC 2.7.1.156). Catalysed by adenosylcobinamide kinase / adenosylcobinamide-phosphate guanylyltransferase: Haur_1053.
Alternative to steps 3-4: Adenosyl cobyrinate hexaamide <=> Adenosyl cobinamide phosphate. Adenosyl cobyrinate hexaamide + D-1-Aminopropan-2-ol O-phosphate + ATP <=> Adenosyl cobinamide phosphate + ADP + Orthophosphate (R06529, EC 6.3.1.10). Catalysed by adenosylcobinamide-phosphate synthase: Haur_1057.
(5) Adenosyl cobinamide phosphate <=> Adenosine-GDP-cobinamide. Adenosyl cobinamide phosphate + GTP <=> Adenosine-GDP-cobinamide + Diphosphate (R05222, EC 2.7.7.62). Catalysed by adenosylcobinamide kinase / adenosylcobinamide-phosphate guanylyltransferase: Haur_1053.
(6) New starting compound: Dimethylbenzimidazole <=> N1-(5-Phospho-alpha-D-ribosyl)-5,6-dimethylbenzimidazole. Nicotinate D-ribonucleotide + Dimethylbenzimidazole <=> Nicotinate + N1-(5-Phospho-alpha-D-ribosyl)-5,6-dimethylbenzimidazole + H+ (R04148, EC 2.4.2.21). Catalysed by nicotinate-nucleotide--dimethylbenzimidazole phosphoribosyltransferase: Haur_3263.
(7) N1-(5-Phospho-alpha-D-ribosyl)-5,6-dimethylbenzimidazole <=> alpha-Ribazole. Reaction R04594. No gene is listed for this step.
(8) Adenosine-GDP-cobinamide + alpha-Ribazole <=> Cobamide coenzyme. Cobamide coenzyme + GMP <=> Adenosine-GDP-cobinamide + alpha-Ribazole (R05223, EC 2.7.8.26). Catalysed by adenosylcobinamide-GDP ribazoletransferase: Haur_4390.

Riboflavin biosynthesis, plants and bacteria, GTP => riboflavin/FMN/FAD (module M00125, partly present):
(1) GTP <=> 2,5-Diamino-6-(5-phospho-D-ribosylamino)pyrimidin-4(3H)-one. GTP + 4 H2O <=> Formate + 2,5-Diamino-6-(5-phospho-D-ribosylamino)pyrimidin-4(3H)-one + 2 Orthophosphate (R00425, EC 3.5.4.25). Catalysed by 3,4-dihydroxy 2-butanone 4-phosphate synthase / GTP cyclohydrolase II: Haur_1306.
(2) 2,5-Diamino-6-(5-phospho-D-ribosylamino)pyrimidin-4(3H)-one <=> 5-Amino-6-(5'-phosphoribosylamino)uracil. 2,5-Diamino-6-(5-phospho-D-ribosylamino)pyrimidin-4(3H)-one + H2O <=> 5-Amino-6-(5'-phosphoribosylamino)uracil + Ammonia (R03459, EC 3.5.4.26). Catalysed by diaminohydroxyphosphoribosylaminopyrimidine deaminase / 5-amino-6-(5-phosphoribosylamino)uracil reductase: Haur_2423.
(3) 5-Amino-6-(5'-phosphoribosylamino)uracil <=> 5-Amino-6-(5'-phospho-D-ribitylamino)uracil. 5-Amino-6-(5'-phospho-D-ribitylamino)uracil + NADP+ <=> 5-Amino-6-(5'-phosphoribosylamino)uracil + NADPH + H+ (R03458, EC 1.1.1.193). Catalysed by diaminohydroxyphosphoribosylaminopyrimidine deaminase / 5-amino-6-(5-phosphoribosylamino)uracil reductase: Haur_2423.
(4) 5-Amino-6-(5'-phospho-D-ribitylamino)uracil <=> 5-Amino-6-(1-D-ribitylamino)uracil. Reaction R07280. No gene is listed for this step.
(5) New starting compound: D-Ribulose 5-phosphate <=> L-3,4-Dihydroxybutan-2-one 4-phosphate. D-Ribulose 5-phosphate <=> L-3,4-Dihydroxybutan-2-one 4-phosphate + Formate (R07281, EC 4.1.99.12). Catalysed by 3,4-dihydroxy 2-butanone 4-phosphate synthase / GTP cyclohydrolase II: Haur_1306.
(6) 5-Amino-6-(1-D-ribitylamino)uracil + L-3,4-Dihydroxybutan-2-one 4-phosphate <=> 6,7-Dimethyl-8-(D-ribityl)lumazine. 5-Amino-6-(1-D-ribitylamino)uracil + L-3,4-Dihydroxybutan-2-one 4-phosphate <=> 6,7-Dimethyl-8-(D-ribityl)lumazine + 2 H2O + Orthophosphate (R04457, EC 2.5.1.78). Catalysed by 6,7-dimethyl-8-ribityllumazine synthase: Haur_1586.
(7) 6,7-Dimethyl-8-(D-ribityl)lumazine <=> Riboflavin. 2 6,7-Dimethyl-8-(D-ribityl)lumazine <=> Riboflavin + 5-Amino-6-(1-D-ribitylamino)uracil (R00066, EC 2.5.1.9). Catalysed by riboflavin synthase: Haur_1304.
(8) Riboflavin <=> FMN. ATP + Riboflavin <=> ADP + FMN (R00549, EC 2.7.1.26). Catalysed by riboflavin kinase / FMN adenylyltransferase: Haur_0245.
(9) FMN <=> FAD. ATP + FMN <=> Diphosphate + FAD (R00161, EC 2.7.7.2). Catalysed by riboflavin kinase / FMN adenylyltransferase: Haur_0245.

Pimeloyl-ACP biosynthesis, BioC-BioH pathway, malonyl-ACP => pimeloyl-ACP (module M00572, partly present):
(1) Malonyl-[acyl-carrier protein] <=> Malonyl-[acp] methyl ester. Reaction R09543. No gene is listed for this step.
(2) Malonyl-[acp] methyl ester <=> 3-Ketoglutaryl-[acp] methyl ester. Malonyl-[acp] methyl ester + Malonyl-[acyl-carrier protein] <=> 3-Ketoglutaryl-[acp] methyl ester + CO2 + Acyl-carrier protein (R10115, EC 2.3.1.179). Catalysed by 3-oxoacyl-[acyl-carrier-protein] synthase II: Haur_1587, Haur_2370, Haur_4911.
(3) 3-Ketoglutaryl-[acp] methyl ester <=> 3-Hydroxyglutaryl-[acp] methyl ester. 3-Ketoglutaryl-[acp] methyl ester + NADPH + H+ <=> 3-Hydroxyglutaryl-[acp] methyl ester + NADP+ (R10116, EC 1.1.1.100). Catalysed by 3-oxoacyl-[acyl-carrier protein] reductase: Haur_0746, Haur_0747, Haur_0748, Haur_1493, Haur_3157.
(4) 3-Hydroxyglutaryl-[acp] methyl ester <=> Enoylglutaryl-[acp] methyl ester. 3-Hydroxyglutaryl-[acp] methyl ester <=> Enoylglutaryl-[acp] methyl ester + H2O (R10117, EC 4.2.1.59). Catalysed by 3-hydroxyacyl-[acyl-carrier-protein] dehydratase: Haur_2344.
(5) Enoylglutaryl-[acp] methyl ester <=> Glutaryl-[acp] methyl ester. Enoylglutaryl-[acp] methyl ester + NADPH + H+ <=> Glutaryl-[acp] methyl ester + NADP+ (R10118, EC 1.3.1.10). Catalysed by enoyl-[acyl-carrier protein] reductase I: Haur_3260.
